One subsystem of Lactobacillus pontis DSM 8475 (Tjmoutinho/Lactobacillus), a genome-scale metabolic model of Limosilactobacillus pontis DSM 8475: 17 reactions and 14 genes.
The model file names no subsystems; reactions are grouped by the subsystem or pathway that their identifiers have in BiGG, VMH, KEGG or MetaCyc, so a group may be only a fragment of its pathway.

1. UTP:D-Tagatose 6-phosphate 1-phosphotransferase, EC 2.7.1.11
   UTP + D-Tagatose 6-phosphate <-> UDP + H+ + D-Tagatose 1,6-biphosphate  (cytosol)
   Genes: 1423794_._3_._peg_._369 or 1423794_._3_._peg_._688

2. CTP:D-Tagatose 6-phosphate 1-phosphotransferase, EC 2.7.1.11
   CTP + D-Tagatose 6-phosphate <-> H+ + CDP + D-Tagatose 1,6-biphosphate  (cytosol)
   Genes: 1423794_._3_._peg_._369 or 1423794_._3_._peg_._688

3. ATP:D-tagatose-6-phosphate 1-phosphotransferase, EC 2.7.1.11, 2.7.1.144, 2.7.1.56
   ATP + D-Tagatose 6-phosphate <-> ADP + H+ + D-Tagatose 1,6-biphosphate  (cytosol)
   Genes: (1423794_._3_._peg_._369 or 1423794_._3_._peg_._688) or 1423794_._3_._peg_._211

4. ITP:D-Tagatose 6-phosphate 1-phosphotransferase, EC 2.7.1.11
   ITP + D-Tagatose 6-phosphate <-> H+ + IDP + D-Tagatose 1,6-biphosphate  (cytosol)
   Genes: 1423794_._3_._peg_._369 or 1423794_._3_._peg_._688

5. 3-O-alpha-D-Galactosyl-1D-myo-inositol galactohydrolase, EC 3.2.1.22
   H2O + Galactinol <-> Galactose + L-Inositol  (cytosol)
   Genes: 1423794_._3_._peg_._1185

6. Epimelibiose galactohydrolase, EC 3.2.1.22
   H2O + Epimelibiose <-> Galactose + D-Mannose  (cytosol)
   Genes: 1423794_._3_._peg_._1185

7. melibiose galactohydrolase, EC 3.2.1.22
   H2O + Melibiose <-> D-Glucose + Galactose  (cytosol)
   Genes: (1423794_._3_._peg_._1154 or 1423794_._3_._peg_._1423 or 1423794_._3_._peg_._1459) or 1423794_._3_._peg_._1185

8. Galactosylglycerol galactohydrolase, EC 3.2.1.22
   H2O + Galactosylglycerol <-> Glycerol + Galactose  (cytosol)
   Genes: 1423794_._3_._peg_._1185

9. ATP:D-galactose 1-phosphotransferase, EC 2.7.1.6
   ATP + Galactose <-> ADP + H+ + D-Galactose 1-phosphate  (cytosol)
   Genes: 1423794_._3_._peg_._211

10. UTP:alpha-D-galactose-1-phosphate uridylyltransferase, EC 2.7.7.10
   UTP + D-Galactose 1-phosphate <-> PPi + UDP-galactose  (cytosol)
   Genes: 1423794_._3_._peg_._210

11. UDPglucose 4-epimerase, EC 5.1.3.2
   UDP-glucose <-> UDP-galactose  (cytosol)
   Genes: 1423794_._3_._peg_._1134 or 1423794_._3_._peg_._279 or 1423794_._3_._peg_._362 or 1423794_._3_._peg_._363

12. UDP-D-galactopyranose furanomutase, EC 5.4.99.9
   UDP-galactose <-> UDP-D-galacto-1,4-furanose  (cytosol)
   Genes: 1423794_._3_._peg_._450

13. Melibiitol galactohydrolase, EC 3.2.1.22
   H2O + Melibiitol <-> Galactose + Sorbitol  (cytosol)
   Genes: 1423794_._3_._peg_._1185

14. a-galactosidase (stachyose), EC 3.2.1.22
   H2O + Stachyose -> Galactose + Melitose  (cytosol)
   Genes: (1423794_._3_._peg_._1154 or 1423794_._3_._peg_._1423 or 1423794_._3_._peg_._1459) or 1423794_._3_._peg_._1185

15. Raffinose galactohydrolase, EC 3.2.1.22
   H2O + Melitose -> Sucrose + Galactose  (cytosol)
   Genes: (1423794_._3_._peg_._1154 or 1423794_._3_._peg_._1423 or 1423794_._3_._peg_._1459) or 1423794_._3_._peg_._1185

16. sucrose glucohydrolase, EC 3.2.1.10, 3.2.1.20, 3.2.1.48
   H2O + Sucrose -> D-Glucose + D-Fructose  (cytosol)
   Genes: 1423794_._3_._peg_._642

17. rxn03838, EC 3.2.1.22
   H2O + Manninotriose -> Galactose + Melibiose  (cytosol)
   Genes: (1423794_._3_._peg_._1154 or 1423794_._3_._peg_._1423 or 1423794_._3_._peg_._1459) or 1423794_._3_._peg_._1185

Genes: 1423794_._3_._peg_._369, 1423794_._3_._peg_._688, 1423794_._3_._peg_._1185, 1423794_._3_._peg_._211, 1423794_._3_._peg_._1134, 1423794_._3_._peg_._279, 1423794_._3_._peg_._362, 1423794_._3_._peg_._363, 1423794_._3_._peg_._642, 1423794_._3_._peg_._450, 1423794_._3_._peg_._1154, 1423794_._3_._peg_._1423, 1423794_._3_._peg_._1459, 1423794_._3_._peg_._210

Subsystem: Galactose metabolism